EMBL GEMs Aeromonas hydrophila subsp hydrophila ATCC 7966: Fatty Acid Degradation
Organism: Aeromonas hydrophila subsp hydrophila ATCC 7966
3 reactions and 3 genes.
The model file names no subsystems; reactions are grouped by the subsystem or pathway that their identifiers have in BiGG, VMH, KEGG or MetaCyc, so a group may be only a fragment of its pathway.

- Crotonoyl-CoA + H+ + Nicotinamide adenine dinucleotide - reduced → Butanoyl-CoA + Nicotinamide adenine dinucleotide in the cytosol. Acyl-CoA dehydrogenase (butanoyl-CoA) (EC 1.3.99.2), encoded by YP_856610.1.
- H+ + Trans-Hex-2-enoyl-CoA + Nicotinamide adenine dinucleotide - reduced → Hexanoyl-CoA (n-C6:0CoA) + Nicotinamide adenine dinucleotide in the cytosol. Acyl-CoA dehydrogenase (hexanoyl-CoA) (EC 1.3.1.44), encoded by YP_856109.1 or YP_856610.1.
- ATP + Coenzyme A + Tetradecanoate (n-C14:0) → AMP + Diphosphate + Tetradecanoyl-CoA (n-C14:0CoA) in the cytosol. Fatty acid  CoA ligase  tetradecanoate, encoded by YP_856708.1.

Genes: YP_856610.1, YP_856109.1, YP_856708.1